One subsystem of Prokaryote_Universal (emmamglass/reconstructor), a genome-scale metabolic model of an organism or community that the file does not name: 55 reactions.
The model file names no subsystems; reactions are grouped by the subsystem or pathway that their identifiers have in BiGG, VMH, KEGG or MetaCyc, so a group may be only a fragment of its pathway.

- Tryptamine + Secologanin → H2O + Strictosidine in the cytosol. 3-alpha(S)-Strictosidine tryptamine-lyase (EC 4.3.3.2), no gene assigned.
- H2O + Strictosidine ⇌ D-Glucose + Strictosidine aglycone in the cytosol. Strictosidine beta-D-glucohydrolase (EC 3.2.1.105), no gene assigned.
- H2O + Raucaffricine ⇌ D-Glucose + Vomilenine in the cytosol. Raucaffricine beta-D-glucohydrolase (EC 3.2.1.125), no gene assigned.
- NADPH + O2 + H+ + Vinorine ⇌ H2O + NADP + Vomilenine in the cytosol. vinorine ,NADPH:oxygen oxidoreductase (21a-hydroxylating) (EC 1.14.13.75), no gene assigned.
- NADP + 1,2-Dihydrovomilenine ⇌ NADPH + H+ + Vomilenine in the cytosol. 1,2-dihydrovomilenine:NADP+ oxidoreductase (EC 1.5.1.32), no gene assigned.
- UDP-glucose + Vomilenine ⇌ UDP + Raucaffricine in the cytosol. UDP-glucose:vomilenine 21-O-beta-D-glucosyltransferase (EC 2.4.1.219), no gene assigned.
- H2O + Raucaffricine ⇌ beta-D-Glucose + Vomilenine in the cytosol. Raucaffricine beta-D-glucohydrolase (EC 3.2.1.125), no gene assigned.
- H2O + Strictosidine ⇌ beta-D-Glucose + Strictosidine aglycone in the cytosol. Strictosidine Beta-D-Glucohydrolase (EC 3.2.1.105), no gene assigned.
- Strictosidine aglycone ⇌ Dialdehyde in the cytosol. rxn04076, no gene assigned.
- Dialdehyde → H2O + 4,21-Dehydrocorynantheine aldehyde in the cytosol. rxn04077, no gene assigned.
- 4,21-Dehydrocorynantheine aldehyde → 4,21-Dehydrogeissoschizine in the cytosol. rxn04057, no gene assigned.
- NADP + Geissoschizine ⇌ NADPH + 4,21-Dehydrogeissoschizine in the cytosol. Geissoschizine:NADP+ 4,21-oxidoreductase (EC 1.3.1.36), no gene assigned.
- 4,21-Dehydrogeissoschizine → H+ + Cathenamine in the cytosol. rxn04078, no gene assigned.
- NADPH + 2 H+ + Cathenamine ⇌ NADP + Ajmalicine in the cytosol. rxn04079, no gene assigned.
- Ajmalicine → 4 H+ + Serpentine in the cytosol. rxn04081, no gene assigned.
- NADPH + 2 H+ + Cathenamine ⇌ NADP + Tetrahydroalstonine in the cytosol. rxn04080, no gene assigned.
- 4 H+ + 4,21-Dehydrogeissoschizine ⇌ Stemmadenine in the cytosol. rxn04083, no gene assigned.
- Stemmadenine ⇌ H2O + Tabersonine in the cytosol. rxn04084, no gene assigned.
- NADPH + O2 + H+ + Tabersonine ⇌ H2O + NADP + 16-Hydroxytabersonine in the cytosol. tabersonine,NADPH:oxygen oxidoreductase (16-hydroxylating) (EC 1.14.13.73), no gene assigned.
- S-Adenosyl-L-methionine + 16-Hydroxytabersonine ⇌ S-Adenosyl-homocysteine + H+ + 16-Methoxytabersonine in the cytosol. S-adenosyl-L-methionine:16-Hydroxytabersonine 16-O-methyltransferase (EC 2.1.1.94), no gene assigned.
- S-Adenosyl-L-methionine + 16-Methoxy-2,3-dihydro-3-hydroxytabersonine ⇌ S-Adenosyl-homocysteine + H+ + Deacetoxyvindoline in the cytosol. S-Adenosyl-L-Methionine:16-Methoxy-2,3-Dihydro-3-Hydroxytabersonine N-Methyltransferase (EC 2.1.1.99), no gene assigned.
- S-Adenosyl-L-methionine + Norajmaline ⇌ S-Adenosyl-homocysteine + H+ + Ajmaline in the cytosol. rxn04111, no gene assigned.
- S-Adenosyl-L-methionine + 16-Methoxy-2,3-dihydro-3-hydroxytabersonine ⇌ S-Adenosyl-homocysteine + H+ + Deacetoxyvindoline in the cytosol. 16-methoxy-2,3-dihydro-3-hydroxytabersonine N-methyltransferase (EC 2.1.1.99), no gene assigned.
- O2 + 2-Oxoglutarate + Deacetoxyvindoline ⇌ CO2 + Succinate + Deacetylvindoline in the cytosol. Desacetoxyvindoline,2-Oxoglutarate:Oxygen Oxidoreductase (4B-Hydroxylating) (EC 1.14.11.20), no gene assigned.
- Acetyl-CoA + Deacetylvindoline ⇌ CoA + Vindoline in the cytosol. Acetyl-CoA:17-O-deacetylvindoline 17-O-acetyltransferase (EC 2.3.1.107), no gene assigned.
- Vindoline + Catharanthine ⇌ 3',4'-Anhydrovinblastine in the cytosol. rxn04089, no gene assigned.
- H2O + 3',4'-Anhydrovinblastine ⇌ Vinblastine in the cytosol. rxn04090, no gene assigned.
- H2O + 3',4'-Anhydrovinblastine ⇌ Vinblastine in the cytosol. rxn06987, no gene assigned.
- H2O + 16-Methoxytabersonine ⇌ 16-Methoxy-2,3-dihydro-3-hydroxytabersonine in the cytosol. rxn04087, no gene assigned.
- H2O + 16-Methoxytabersonine ⇌ 16-Methoxy-2,3-dihydro-3-hydroxytabersonine in the cytosol. R05856, no gene assigned.
- NADPH + O2 + H+ + Tabersonine ⇌ H2O + NADP + 16-Hydroxytabersonine in the cytosol. Tabersonine 16-Hydroxylase (EC 1.14.13.73), no gene assigned.
- NADPH + O2 + H+ + Tabersonine ⇌ H2O + NADP + Lochnericine in the cytosol. rxn04097, no gene assigned.
- H2O + Tabersonine ⇌ Minovincinine in the cytosol. rxn04100, no gene assigned.
- Acetyl-CoA + Minovincinine ⇌ CoA + Echitovenine in the cytosol. rxn04101, no gene assigned.
- H2O + Tabersonine ⇌ Minovincinine in the cytosol. rxn06989, no gene assigned.
- Stemmadenine ⇌ H2O + Tabersonine in the cytosol. rxn06985, no gene assigned.
- Stemmadenine ⇌ H2O + Catharanthine in the cytosol. rxn04085, no gene assigned.
- Stemmadenine ⇌ H2O + Catharanthine in the cytosol. rxn06986, no gene assigned.
- 4,21-Dehydrogeissoschizine → H+ + 19-epi-Cathenamine in the cytosol. rxn04104, no gene assigned.
- NADPH + 2 H+ + 19-epi-Cathenamine ⇌ NADP + 19-epi-Ajmalicine in the cytosol. rxn04105, no gene assigned.
- H2O + Strictosidine ⇌ Strictosidine aglycone + ALPHA-D-GLUCOSE in the cytosol. Strictosidine beta-D-glucohydrolase (EC 3.2.1.105), no gene assigned.
- H2O + Raucaffricine ⇌ Vomilenine + ALPHA-D-GLUCOSE in the cytosol. Raucaffricine beta-D-glucohydrolase (EC 3.2.1.125), no gene assigned.
- NADP + Sarpagan-17-ol ⇌ NADPH + H+ + Vellosimine in the cytosol. 10-deoxysarpagine:NADP+ oxidoreductase (EC 1.1.1.273), no gene assigned.
- 16-Epivellosimine ⇌ Vellosimine in the cytosol. rxn04059, no gene assigned.
- NADPH + O2 + H+ + Sarpagan-17-ol ⇌ H2O + NADP + Sarpagine in the cytosol. 10-deoxysarpagine,NADPH:oxygen oxidoreductase (10-hydroxylating) (EC 1.14.13.91), no gene assigned.
- NADPH + O2 + H+ + Sarpagan-17-ol ⇌ H2O + NADP + Sarpagine in the cytosol. 10-deoxysarpagine,NADPH:oxygen oxidoreductase (10-hydroxylating) (EC 1.14.13.91), no gene assigned.
- Geissoschizine ⇌ 2 H+ + Polyneuridine aldehyde in the cytosol. rxn04062, no gene assigned.
- H2O + Polyneuridine aldehyde ⇌ CO2 + Methanol + 16-Epivellosimine in the cytosol. polyneuridine aldehyde hydrolase (decarboxylating) (EC 3.1.1.78), no gene assigned.
- Acetyl-CoA + 16-Epivellosimine ⇌ CoA + Vinorine in the cytosol. acyl-CoA:16-epivellosimine O-acetyltransferase (cyclizing) (EC 2.3.1.160), no gene assigned.
- NADP + 17-O-Acetylnorajmaline ⇌ NADPH + 2 H+ + 1,2-Dihydrovomilenine in the cytosol. 17-O-acetylnorajmaline:NADP+ oxidoreductase (EC 1.3.1.73), no gene assigned.
- H2O + 17-O-Acetylnorajmaline ⇌ Acetate + H+ + Norajmaline in the cytosol. 17-O-acetylnorajmaline O-acetylhydrolase (EC 3.1.1.80), no gene assigned.
- Tryptamine + Secologanin → H2O + Strictosidine in the cytosol. 3-alpha(S)-Strictosidine tryptamine-lyase (EC 4.3.3.2), no gene assigned.
- NAD + Chanoclavine-I ⇌ NADH + H+ + (4R,5R)-N-methyl-5-[(1E)-2-methyl-3-oxoprop-1-en-1-yl]-1,3,4,5-tetrahydrobenzo[cd]indol-4-aminium in the cytosol. chanoclavine-I:NAD+ oxidoreductase (EC 1.1.1.332), no gene assigned.
- Acetyl-CoA + 6,8-alpha-Dimethylergolin-9-beta-ol ⇌ CoA + Fumigaclavine A in the cytosol. acetyl-CoA:fumigaclavine B O-acetyltransferase (EC 2.3.1.205), no gene assigned.
- DMAPP + Fumigaclavine A → PPi + H+ + Fumigaclavine C in the cytosol. dimethylallyl-diphosphate:fumigaclavine A dimethylallyltransferase (EC 2.5.1.100), no gene assigned.

Subsystem: Indole alkaloid biosynthesis